Glycolysis / Gluconeogenesis in an organism or community that the file does not name
Subsystem of GCF_000008765.1-checkpoint (canc1993/cheshire-gapfilling), a genome-scale metabolic model of an organism or community that the file does not name. It holds 26 reactions and 35 genes.
The model file names no subsystems; reactions are grouped by the subsystem or pathway that their identifiers have in BiGG, VMH, KEGG or MetaCyc, so a group may be only a fragment of its pathway.

reaction | equation | compartment | EC | gene rule | PMID
ALCD2y: Alcohol dehydrogenase (ethanol, NADP) | Ethanol + NADP+ <-> Acetaldehyde + H+ + NADPH | cytosol | 1.1.1.1, 1.1.1.184, 1.1.1.2 | NP_349966.1 | -
ENO: Enolase | D-Glycerate 2-phosphate <-> H2O + Phosphoenolpyruvate | cytosol | 4.2.1.11 | NP_347350.1 | -
PYK: Pyruvate kinase | ADP + H+ + Phosphoenolpyruvate -> ATP + Pyruvate | cytosol | 2.7.1.40 | G_NP_347158_1 or NP_347672.1 | -
LDH_L: L-lactate dehydrogenase | L-Lactate + NAD+ <-> H+ + NADH + Pyruvate | cytosol | 1.1.1.27 | NP_346908.1 | -
PDH: Pyruvate dehydrogenase | CoA + NAD+ + Pyruvate -> Acetyl-CoA + CO2 + NADH | cytosol | 2.3.1.12 | NP_349062.1 | -
POR_syn: Pyruvate-ferredoxin oxidoreductase | CoA + Pyruvate + 2 Oxidized ferredoxin -> Acetyl-CoA + CO2 + H+ + 2 Reduced ferredoxin | cytosol | 1.2.7.1, 1.2.7.11 | NP_349113.1 | -
PPS: Phosphoenolpyruvate synthase | ATP + H2O + Pyruvate -> AMP + 2 H+ + Phosphoenolpyruvate + Phosphate | cytosol | 2.7.9.2 | NP_347173.1 | -
G6PI3: Glucose 6 phosphate isomerase | Beta D glucose 6 phosphate <-> D-Fructose 6-phosphate | cytosol | 5.3.1.9 | NP_349287.1 | -
F6PA: Fructose 6-phosphate aldolase | D-Fructose 6-phosphate <-> Dihydroxyacetone + Glyceraldehyde 3-phosphate | cytosol | 4.1.2 | NP_347975.1 | -
FBA: Fructose-bisphosphate aldolase | D-Fructose 1,6-bisphosphate <-> Dihydroxyacetone phosphate + Glyceraldehyde 3-phosphate | cytosol | 4.1.2.13 | G_NP_149228_1 or NP_347463.1 | -
TPI: Triose-phosphate isomerase | Dihydroxyacetone phosphate <-> Glyceraldehyde 3-phosphate | cytosol | 5.3.1.1 | G_NP_347347_1 or NP_347348.1 | -
GAPD: Glyceraldehyde-3-phosphate dehydrogenase | Glyceraldehyde 3-phosphate + NAD+ + Phosphate <-> 3-Phospho-D-glyceroyl phosphate + H+ + NADH | cytosol | 1.2.1.59 | NP_347346.1 | -
GAPDi_nadp: Glyceraldehyde-3-phosphate dehydrogenase (NAD(P)+) (phosphorylating) | 3-Phospho-D-glyceroyl phosphate + H+ + NADPH -> Glyceraldehyde 3-phosphate + NADP+ + Phosphate | cytosol | 1.2.1.59 | NP_347346.1 | -
PGK: Phosphoglycerate kinase | 3-Phospho-D-glycerate + ATP <-> 3-Phospho-D-glyceroyl phosphate + ADP | cytosol | 2.7.2.3 | NP_347347.1 | -
PFK: Phosphofructokinase | ATP + D-Fructose 6-phosphate -> ADP + D-Fructose 1,6-bisphosphate + H+ | cytosol | 2.7.1.11 | G_NP_346873_1 or NP_347157.1 | -
FBP: Fructose-bisphosphatase | D-Fructose 1,6-bisphosphate + H2O -> D-Fructose 6-phosphate + Phosphate | cytosol | 3.1.3.11 | G_NP_347722_1 or NP_348199.1 | -
PGI: Glucose-6-phosphate isomerase | D-Glucose 6-phosphate <-> D-Fructose 6-phosphate | cytosol | 5.3.1.9 | NP_349287.1 | -
PGM: Phosphoglycerate mutase | D-Glycerate 2-phosphate <-> 3-Phospho-D-glycerate | cytosol | 5.4.2.12 | G_NP_347349_1 or NP_348013.1 or NP_349347.1 or NP_349622.1 | -
G6PP: Glucose-6-phosphate phosphatase | D-Glucose 6-phosphate + H2O -> D-Glucose + Phosphate | cytosol | 3.1.3.9 | NP_347266.1 | -
HEX1: Hexokinase (D-glucose:ATP) | ATP + D-Glucose -> ADP + D-Glucose 6-phosphate + H+ | cytosol | 2.7.1.2 | NP_349220.1 | -
GLBRAN2: 1,4-alpha-glucan branching enzyme (glycogen -> bglycogen) | Glycogen -> Branching glycogen | cytosol | 2.4.1.18 | - | -
GLCP2: Glycogen phosphorylase | Branching glycogen + Phosphate -> D-Glucose 1-phosphate | cytosol | 2.4.1.1 | NP_348290.1 | -
GLGC: Glucose-1-phosphate adenylyltransferase | ATP + D-Glucose 1-phosphate + H+ -> ADPglucose + Diphosphate | cytosol | 2.7.7.27 | G_NP_348854_1 or NP_348855.1 or NP_348951.1 or NP_349582.1 | -
GLCS1: Glycogen synthase (ADPGlc) | ADPglucose -> ADP + Glycogen + H+ | cytosol | 2.4.1.21 | G_NP_348856_1 or NP_349652.1 | -
GLCP: Glycogen phosphorylase | Glycogen + Phosphate -> D-Glucose 1-phosphate | cytosol | - | G_NP_347493_1 or NP_348290.1 | -
GLDBRAN2: Glycogen debranching enzyme (bglycogen -> glycogen) | Branching glycogen -> Glycogen | cytosol | 2.4.1.18 | NP_349286.1 | -

Genes: NP_349966.1, NP_347350.1, NP_347975.1, G_NP_149228_1, NP_347463.1, G_NP_347722_1, NP_348199.1, NP_349287.1, NP_347266.1, NP_347346.1, G_NP_347493_1, NP_348290.1, G_NP_348856_1, NP_349652.1, NP_349286.1, G_NP_348854_1, NP_348855.1, NP_348951.1, NP_349582.1, NP_349220.1, NP_346908.1, NP_349062.1, G_NP_346873_1, NP_347157.1, NP_347347.1, G_NP_347349_1, NP_348013.1, NP_349347.1, NP_349622.1, NP_349113.1, NP_347173.1, G_NP_347158_1, NP_347672.1, G_NP_347347_1, NP_347348.1